Cardiolipin Biosynthesis CL(a-13:0/i-13:0/i-20:0/i-14:0) (SMP0045835, PW046741)

Organism: Homo sapiens
Category: Disease

Description
Cardiolipin (CL) is an important component of the inner mitochondrial membrane where it constitutes about 20% of the total lipid composition. It is essential for the optimal function of numerous enzymes that are involved in mitochondrial energy metabolism. (Wikipedia) Cardiolipin biosynthesis occurs mainly in the mitochondria, but there also exists an alternative synthesis route for CDP-diacylglycerol that takes place in the endoplasmic reticulum. This second route may supplement this pathway. All membrane-localized enzymes are coloured dark green in the image. First, dihydroxyacetone phosphate (or glycerone phosphate) from glycolysis is used by the cytosolic enzyme glycerol-3-phosphate dehydrogenase [NAD(+)] to synthesize sn-glycerol 3-phosphate. Second, the mitochondrial outer membrane enzyme glycerol-3-phosphate acyltransferase esterifies an acyl-group to the sn-1 position of sn-glycerol 3-phosphate to form 1-acyl-sn-glycerol 3-phosphate (lysophosphatidic acid or LPA). Third, the enzyme 1-acyl-sn-glycerol-3-phosphate acyltransferase converts LPA into phosphatidic acid (PA or 1,2-diacyl-sn-glycerol 3-phosphate) by esterifying an acyl-group to the sn-2 position of the glycerol backbone. PA is then transferred to the inner mitochondrial membrane to continue cardiolipin synthesis. Fourth, magnesium-dependent phosphatidate cytidylyltransferase catalyzes the conversion of PA into CDP-diacylglycerol. Fifth, CDP-diacylglycerol--glycerol-3-phosphate 3-phosphatidyltransferase synthesizes phosphatidylglycerophosphate (PGP). Sixth, phosphatidylglycerophosphatase and protein-tyrosine phosphatase dephosphorylates PGP to form phosphatidylglycerol (PG). Last, cardiolipin synthase catalyzes the synthesis of cardiolipin by transferring a phosphatidyl group from a second CDP-diacylglycerol to PG. It requires a divalent metal cation cofactor. Newly synthesized cardiolipins undergo remodeling, a process carried out by the enzyme tafazzin. A mutated tafazzin gene disrupts this post-synthetic remodeling and causes Barth syndrome (BTHS), an X-linked human disease (PMID: 16973164). BTHS patients seem to lack acyl specificity and consequently, many potential cardiolipin species can exist (PMID: 16226238).

Reactions
1. NADH + Dihydroxyacetone phosphate + Hydrogen Ion => NAD + Glycerol 3-phosphate; catalyst: Glycerol-3-phosphate dehydrogenase [NAD(+)], cytoplasmic (GPD1)
2. Anteisotridecanoyl-CoA + Glycerol 3-phosphate => Coenzyme A + LPA(a-13:0/0:0); catalyst: Glycerol-3-phosphate acyltransferase 1, mitochondrial (GPAM)
3. LPA(a-13:0/0:0) + Isotridecanoyl-CoA => Coenzyme A + PA(a-13:0/i-13:0); catalyst: 1-acyl-sn-glycerol-3-phosphate acyltransferase epsilon (AGPAT5)
4. Cytidine triphosphate + PA(a-13:0/i-13:0) => CDP-DG(a-13:0/i-13:0) + Pyrophosphate; catalyst: Phosphatidate cytidylyltransferase 2 (CDS2); EC 2.7.7.41
5. CDP-DG(a-13:0/i-13:0) + Glycerol 3-phosphate => Cytidine monophosphate + PGP(a-13:0/i-13:0); catalyst: CDP-diacylglycerol--glycerol-3-phosphate 3-phosphatidyltransferase, mitochondrial (PGS1); EC 2.7.8.5
6. PGP(a-13:0/i-13:0) + Water => PG(a-13:0/i-13:0) + Phosphate; catalyst: Phosphatidylglycerophosphatase and protein-tyrosine phosphatase 1 (PTPMT1)
7. PG(a-13:0/i-13:0) + CDP-DG(i-20:0/i-14:0) => Cytidine monophosphate + CL(a-13:0/i-13:0/i-20:0/i-14:0); catalyst: Cardiolipin synthase (CRLS1)

Linked pathways
Glycolysis via Dihydroxyacetone phosphate

Proteins
Phosphatidate cytidylyltransferase 2 (CDS2, O95674); Cardiolipin synthase (CRLS1, Q9UJA2); CDP-diacylglycerol--glycerol-3-phosphate 3-phosphatidyltransferase, mitochondrial (PGS1, Q32NB8); Glycerol-3-phosphate acyltransferase 1, mitochondrial (GPAM, Q9HCL2); Glycerol-3-phosphate dehydrogenase [NAD(+)], cytoplasmic (GPD1, P21695); Phosphatidylglycerophosphatase and protein-tyrosine phosphatase 1 (PTPMT1, Q8WUK0); 1-acyl-sn-glycerol-3-phosphate acyltransferase epsilon (AGPAT5, Q9NUQ2)

Metabolites
Anteisotridecanoyl-CoA; CDP-DG(a-13:0/i-13:0); CDP-DG(i-20:0/i-14:0); CL(a-13:0/i-13:0/i-20:0/i-14:0); Coenzyme A; Cytidine monophosphate; Cytidine triphosphate; Dihydroxyacetone phosphate; Glycerol 3-phosphate; Hydrogen Ion; Isotridecanoyl-CoA; LPA(a-13:0/0:0); NAD; NADH; PA(a-13:0/i-13:0); PG(a-13:0/i-13:0); PGP(a-13:0/i-13:0); Phosphate; Pyrophosphate; Water

References
PMID 16678169, PMID 21173190, PMID 22409430, PMID 18238778, PMID 16460752, PMID 24549054, PMID 7772607, PMID 14702039, PMID 17974005